One subsystem of Path2Models BMID000000140762, a genome-scale metabolic model of Chlorobium phaeobacteroides (strain DSM 266): 1 reaction and 1 gene.
The model assigns no subsystems; reactions are grouped by the KEGG pathway of their KEGG reaction, so a group may be only a fragment of its pathway. Arrows are two-way because the pipeline did not curate directions.

- H(+) + acetoacetate <=> CO(2) + acetone in the intracellular. Acetoacetate carboxy-lyase (acetone-forming) (EC 4.1.1.4), encoded by Cpha266_0763.

Subsystem: Synthesis and degradation of ketone bodies